Cofactor and Prosthetic Group Biosynthesis in an organism or community that the file does not name
Subsystem of E. coli iJR904 (bioasp/meneco-pp), a genome-scale metabolic model of an organism or community that the file does not name. It holds 125 reactions.
The model file names no subsystems; reactions are grouped by the subsystem or pathway that their identifiers have in BiGG, VMH, KEGG or MetaCyc, so a group may be only a fragment of its pathway.

- Apoprotein + Coenzyme A → H+ + ACP + Adenosine 3',5'-bisphosphate in the cytosol. Acyl-carrier protein synthase (EC 2.7.8.7), no gene assigned.
- Adenosyl cobinamide + ATP C10H12N5O13P3 → ADP C10H12N5O10P2 + H+ + Adenosyl cobinamide phosphate in the cytosol. Adenosyl cobinamide kinase (EC 2.7.1.156), no gene assigned.
- asp-L + H+ → CO2 + ala-B in the cytosol. Aspartate 1-decarboxylase (EC 4.1.1.11, 4.1.1.15), no gene assigned.
- asp-L + Fumarate → Succinate + H+ + Iminoaspartate in the cytosol. L-aspartate oxidase (EC 1.5.99), no gene assigned.
- asp-L + O2 → Hydrogen peroxide + H+ + Iminoaspartate in the cytosol. L-aspartate oxidase (EC 1.4.3.16), no gene assigned.
- D-biotin d-sulfoxide + H+ + Nicotinamide adenine dinucleotide - reduced → H2O + Biotin + Nicotinamide adenine dinucleotide in the cytosol. Biotin sulfoxide reductase, no gene assigned.
- D-biotin d-sulfoxide + H+ + Nicotinamide adenine dinucleotide phosphate - reduced → Nicotinamide adenine dinucleotide phosphate + H2O + Biotin in the cytosol. Biotin sulfoxide reductase (EC 1.-.-.-), no gene assigned.
- Tungsten bispterin cofactor mono-guanine dinucleotide + GTP C10H12N5O14P3 + H+ → Tungsten bispterin cofactor guanine dinucleotide + Diphosphate in the cytosol. Tungsten bispterin guanine dinucleotide synthase, no gene assigned.
- ATP C10H12N5O13P3 + 7-deaza-7-carboxyguanine + Ammonium → ADP C10H12N5O10P2 + H+ + 7-cyano-7-carbaguanine + H2O + Phosphate in the cytosol. 7-cyano-7-carbaguanine synthase (EC 6.3.4.20), no gene assigned.
- GTP C10H12N5O14P3 + H2O → Diphosphate + Cyclic pyranopterin monophosphate in the cytosol. Cyclic pyranopterin monophosphate synthase (EC 4.1.99.18), no gene assigned.
- Cyclic pyranopterin monophosphate + Copper + 2 MoaD Protein with thiocarboxylate → Molybdopterin + 5 H+ + 2 MoaD Protein with carboxylate in the cytosol. Molybdopterin synthase, no gene assigned.
- ATP C10H12N5O13P3 + H+ + MoaD Protein with carboxylate → MoaD Protein with bound AMP + Diphosphate in the cytosol. Molybdopterin synthase sulfurylase, no gene assigned.
- IscS with bound sulfur + MoaD Protein with bound AMP + Nicotinamide adenine dinucleotide - reduced → Nicotinamide adenine dinucleotide + AMP C10H12N5O7P + MoaD Protein with thiocarboxylate + IscS sulfur acceptor protein in the cytosol. MoaD sulfuration (nadh, assumed), no gene assigned.
- cys-L + IscS sulfur acceptor protein → ala-L + IscS with bound sulfur in the cytosol. ISC Cysteine desulfuration, no gene assigned.
- ala-L + Pimeloyl-[acyl-carrier protein] → CO2 + ACP + 8-Amino-7-oxononanoate in the cytosol. 8-amino-7-oxononanoate synthase (EC 2.3.1.47), no gene assigned.
- [2Fe-1S] desulfurated iron-sulfur cluster + IscS with bound sulfur + IscU scaffold protein → 4 H+ + iscu-2fe2s + IscS sulfur acceptor protein in the cytosol. ISC [2Fe-2S] regeneration, no gene assigned.
- Flavin adenine dinucleotide reduced + 2 Fe2+ + 2 IscS with bound sulfur + iscu-2fe2s → 6 H+ + iscu-2fe2s2 + Flavin adenine dinucleotide oxidized + 2 IscS sulfur acceptor protein in the cytosol. ISC [2Fe-2S] Synthesis II, no gene assigned.
- Flavin adenine dinucleotide reduced + 2 Fe2+ + 2 IscS with bound sulfur + IscU scaffold protein → 6 H+ + Flavin adenine dinucleotide oxidized + iscu-2fe2s + 2 IscS sulfur acceptor protein in the cytosol. ISC [2Fe-2S] Synthesis, no gene assigned.
- ATP C10H12N5O13P3 + Dehydroglycine + 1-deoxy-D-xylulose 5-phosphate + H+ + IscS with bound sulfur + Nicotinamide adenine dinucleotide phosphate - reduced → CO2 + Nicotinamide adenine dinucleotide phosphate + 2 H2O + Diphosphate + AMP C10H12N5O7P + 4-Methyl-5-(2-phosphoethyl)-thiazole + IscS sulfur acceptor protein in the cytosol. Thiazole phosphate synthesis, no gene assigned.
- ATP C10H12N5O13P3 + H+ + Molybdopterin → Diphosphate + Adenylated molybdopterin in the cytosol. Molybdopterin adenylyltransferase (EC 2.7.7.75), no gene assigned.
- Molybdenum cofactor + Adenylated molybdopterin → Copper + Bis-molybdenum cofactor + AMP C10H12N5O7P in the cytosol. Bis-molybdenum cofactor synthase, no gene assigned.
- Adenylated molybdopterin + Tungsten binding cofactor → Tungsten bispterin cofactor + Copper + AMP C10H12N5O7P in the cytosol. Tungsten bispterin cofactor synthase, no gene assigned.
- 2 H+ + Molybdate + Adenylated molybdopterin → Copper + H2O + AMP C10H12N5O7P + Molybdenum cofactor in the cytosol. Molybdenum cofactor synthase, no gene assigned.
- GTP C10H12N5O14P3 + H+ + Molybdenum cofactor → Molybdopterin guanine dinucleotide + Diphosphate in the cytosol. Molybdopterin guanine dinucleotide synthase, no gene assigned.
- 2 H+ + Adenylated molybdopterin + Tungstate → Copper + Tungsten binding cofactor + H2O + AMP C10H12N5O7P in the cytosol. Tungsten pterin cofactor synthase, no gene assigned.
- ATP C10H12N5O13P3 + CO2 + 7,8-Diaminononanoate → ADP C10H12N5O10P2 + 3 H+ + Phosphate + Dethiobiotin in the cytosol. Dethiobiotin synthase (EC 6.3.3.3), no gene assigned.
- [2Fe-2S] iron-sulfur cluster + S-Adenosyl-L-methionine + Dethiobiotin → H+ + Biotin + dad-5 + [2Fe-1S] desulfurated iron-sulfur cluster + met-L in the cytosol. Biotin synthase, no gene assigned.
- [2Fe-1S] desulfurated iron-sulfur cluster + ATP C10H12N5O13P3 + H2O + SufBCD scaffold complex + SufSE with bound sulfur → ADP C10H12N5O10P2 + 5 H+ + SufSE sulfur acceptor complex + Phosphate + sufbcd-2fe2s in the cytosol. SUF [2Fe-2S] regeneration, no gene assigned.
- ATP C10H12N5O13P3 + Flavin adenine dinucleotide reduced + 2 Fe2+ + H2O + sufbcd-2fe2s + 2 SufSE with bound sulfur → ADP C10H12N5O10P2 + 7 H+ + 2 SufSE sulfur acceptor complex + Phosphate + Flavin adenine dinucleotide oxidized + sufbcd-2fe2s2 in the cytosol. SUF [2Fe-2S] Synthesis II, no gene assigned.
- Flavin adenine dinucleotide reduced + 2 H+ + sufbcd-2fe2s2 → sufbcd-4fe4s + Flavin adenine dinucleotide oxidized in the cytosol. SUF [4Fe-4S] Reduction, no gene assigned.
- 4 H+ + sufbcd-4fe4s → SufBCD scaffold complex + [4Fe-4S] iron-sulfur cluster in the cytosol. SUF [4Fe-4S] Transfer, no gene assigned.
- 2 [4Fe-4S] iron-sulfur cluster + 2 H+ + Hydrogen peroxide → 2 Iron (Fe3+) + 2 [3Fe-4S] damaged iron-sulfur cluster + 2 H2O in the cytosol. Iron-sulfur cluster damage (peroxide, spontaneous), no gene assigned.
- [3Fe-4S] damaged iron-sulfur cluster + Fe2+ → [4Fe-4S] iron-sulfur cluster in the cytosol. Iron-sulfur cluster repair, no gene assigned.
- 2 [4Fe-4S] iron-sulfur cluster + 2 H+ + 2 Nitric oxide → 2 Iron (Fe3+) + 2 [3Fe-4S] damaged iron-sulfur cluster + H2O + Nitrous oxide in the cytosol. Iron-sulfur cluster damage (nitrous oxide, spontaneous), no gene assigned.
- [4Fe-4S] iron-sulfur cluster + 2 S-Adenosyl-L-methionine + H+ + Nicotinamide adenine dinucleotide + Octanoate (protein bound) → 2 dad-5 + 2 Fe2+ + Lipoate (protein bound) + [2Fe-2S] iron-sulfur cluster + Nicotinamide adenine dinucleotide - reduced + 2 met-L in the cytosol. Lipoate synthase, no gene assigned.
- dad-5 + H2O → 5'-deoxyribose + Adenine in the cytosol. 5'-deoxyadenosine nuclosidase, no gene assigned.
- Fe2+ + Protoporphyrin → 2 H+ + Protoheme C34H30FeN4O4 in the cytosol. Ferrochelatase (EC 4.99.1.1), no gene assigned.
- Farnesyl diphosphate + H2O + Protoheme C34H30FeN4O4 → Diphosphate + Heme O C49H56FeN4O5 in the cytosol. Heme O synthase (EC 2.5.1.-), no gene assigned.
- ATP C10H12N5O13P3 + Flavin adenine dinucleotide reduced + 2 Fe2+ + H2O + SufBCD scaffold complex + 2 SufSE with bound sulfur → ADP C10H12N5O10P2 + 7 H+ + 2 SufSE sulfur acceptor complex + Phosphate + Flavin adenine dinucleotide oxidized + sufbcd-2fe2s in the cytosol. SUF [2Fe-2S] Synthesis, no gene assigned.
- 4 H+ + sufbcd-2fe2s → SufBCD scaffold complex + [2Fe-2S] iron-sulfur cluster in the cytosol. SUF [2Fe-2S] Transfer, no gene assigned.
- cys-L + SufSE sulfur acceptor complex → ala-L + SufSE with bound sulfur in the cytosol. SUF Cysteine desulfuration, no gene assigned.
- Fe2+ + Sirohydrochlorin → 3 H+ + Siroheme C42H36FeN4O16 in the cytosol. Sirohydrochlorin ferrochelatase (EC 4.99.1.4), no gene assigned.
- 7,8-Dihydrofolate + H+ + Nicotinamide adenine dinucleotide phosphate - reduced ⇌ Nicotinamide adenine dinucleotide phosphate + 5,6,7,8-Tetrahydrofolate in the cytosol. Dihydrofolate reductase (EC 1.5.1.3), no gene assigned.
- 4-Aminobenzoate + 6-hydroxymethyl-dihydropterin pyrophosphate → Diphosphate + Dihydropteroate in the cytosol. Dihydropteroate synthase (EC 2.5.1.15), no gene assigned.
- 2-Amino-4-hydroxy-6-(erythro-1,2,3-trihydroxypropyl)dihydropteridine triphosphate + H2O → Dihydroneopterin monophosphate + H+ + Diphosphate in the cytosol. Dihydroneopterin triphosphate pyrophosphatase (EC 3.6.1.67), no gene assigned.
- Dihydroneopterin monophosphate + H2O → Phosphate + Dihydroneopterin in the cytosol. Dihydroneopterin monophosphate dephosphorylase (EC 3.6.1, 3.6.1.-), no gene assigned.
- Dihydroneopterin ⇌ Dihydromonapterin in the cytosol. Dihydroneopterin epimerase, no gene assigned.
- Dihydromonapterin + H+ + Nicotinamide adenine dinucleotide phosphate - reduced → Nicotinamide adenine dinucleotide phosphate + Tetrahydromonapterin in the cytosol. Dihydromonapterin reductase, no gene assigned.
- ATP C10H12N5O13P3 + Dephospho-CoA → ADP C10H12N5O10P2 + H+ + Coenzyme A in the cytosol. Dephospho-CoA kinase (EC 2.7.1.24), no gene assigned.
- D-Erythrose 4-phosphate + H2O + Nicotinamide adenine dinucleotide ⇌ 2 H+ + 4-Phospho-D-erythronate + Nicotinamide adenine dinucleotide - reduced in the cytosol. Erythrose 4-phosphate dehydrogenase (EC 1.2.1.72), no gene assigned.
- 4-Phospho-D-erythronate + Nicotinamide adenine dinucleotide ⇌ 2-Oxo-3-hydroxy-4-phosphobutanoate + H+ + Nicotinamide adenine dinucleotide - reduced in the cytosol. Erythronate 4-phosphate (4per) dehydrogenase (EC 1.1.1.290), no gene assigned.
- Enoylpimeloyl-[acyl-carrier protein] methyl ester + H+ + Nicotinamide adenine dinucleotide phosphate - reduced → Pimeloyl-[acyl-carrier protein] methyl ester + Nicotinamide adenine dinucleotide phosphate in the cytosol. Enoylpimeloyl-[ACP] methyl ester reductase (EC 1.3.1.10), no gene assigned.
- H2O + Pimeloyl-[acyl-carrier protein] methyl ester → Pimeloyl-[acyl-carrier protein] + Methanol in the cytosol. Pimeloyl-[ACP] methyl ester esterase (EC 3.1.1.85), no gene assigned.
- Flavin adenine dinucleotide oxidized + H+ + Nicotinamide adenine dinucleotide phosphate - reduced → Nicotinamide adenine dinucleotide phosphate + Flavin adenine dinucleotide reduced in the cytosol. FAD reductase (EC 1.5.1.30, 1.5.1.45), no gene assigned.
- Hydroxymethylglutathione + Nicotinamide adenine dinucleotide ⇌ H+ + S-Formylglutathione + Nicotinamide adenine dinucleotide - reduced in the cytosol. Formaldehyde dehydrogenase (EC 1.1.1, 1.1.1.284), no gene assigned.
- S-Formylglutathione + H2O → Reduced glutathione + H+ + Formate in the cytosol. S-Formylglutathione hydralase (EC 3.1.2.12), no gene assigned.
- H+ + Nicotinamide adenine dinucleotide phosphate - reduced + Riboflavin C17H20N4O6 → Nicotinamide adenine dinucleotide phosphate + Reduced riboflavin in the cytosol. Flavin reductase (EC 1.5.1.30, 1.5.1.41), no gene assigned.
- FMN C17H19N4O9P + H+ + Nicotinamide adenine dinucleotide - reduced → Reduced FMN + Nicotinamide adenine dinucleotide in the cytosol. FMN reductase (EC 1.5.1.-, 1.5.1.36, 1.5.1.39), no gene assigned.
- ATP C10H12N5O13P3 + GDP C10H12N5O11P2 → Guanosine 3',5'-bis(diphosphate) + H+ + AMP C10H12N5O7P in the cytosol. GDP diphosphokinase (EC 2.7.6.5), no gene assigned.
- H2O + Guanosine 3',5'-bis(diphosphate) → Diphosphate + GDP C10H12N5O11P2 in the cytosol. Guanosine-3',5'-bis(diphosphate) 3'-diphosphatase (EC 3.1.7.2), no gene assigned.
- L-Glutamyl-tRNA(Glu) + H+ + Nicotinamide adenine dinucleotide phosphate - reduced → L-Glutamate 1-semialdehyde + Nicotinamide adenine dinucleotide phosphate + TRNA (Glu) in the cytosol. Glutamyl-tRNA reductase (EC 1.2.1.70), no gene assigned.
- L-Glutamate 1-semialdehyde ⇌ 5-Amino-4-oxopentanoate in the cytosol. Glutamate-1-semialdehyde aminotransferase (EC 5.4.3.8), no gene assigned.
- Reduced glutathione + H2O → glu-L + Cys Gly C5H10N2O3S in the periplasm. Glutathione hydralase (periplasmic) (EC 3.4.19, 3.4.19.13), no gene assigned.
- ATP C10H12N5O13P3 + Gamma-L-Glutamyl-L-cysteine + Glycine → Reduced glutathione + ADP C10H12N5O10P2 + H+ + Phosphate in the cytosol. Glutathione synthetase (EC 6.3.2.3), no gene assigned.
- GTP C10H12N5O14P3 + 3 H2O → 2,5-Diamino-6-(ribosylamino)-4-(3H)-pyrimidinone 5'-phosphate + 2 H+ + Diphosphate + Formate in the cytosol. GTP cyclohydrolase II (25drapp) (EC 3.5.4.25), no gene assigned.
- ATP C10H12N5O13P3 + GTP C10H12N5O14P3 → H+ + AMP C10H12N5O7P + Guanosine 3'-diphosphate 5'-triphosphate in the cytosol. GTP diphosphokinase (EC 2.7.6.5), no gene assigned.
- Guanosine 3'-diphosphate 5'-triphosphate + H2O → Diphosphate + GTP C10H12N5O14P3 in the cytosol. Guanosine 3'-diphosphate 5'-triphosphate 3'-diphosphatase (EC 3.1.7.2), no gene assigned.
- Guanosine 3'-diphosphate 5'-triphosphate + H2O → Guanosine 3',5'-bis(diphosphate) + H+ + Phosphate in the cytosol. Guanosine-5'-triphosphate,3'-diphosphate diphosphatase (EC 3.6.1.11, 3.6.1.40), no gene assigned.
- 4-Amino-5-hydroxymethyl-2-methylpyrimidine + ATP C10H12N5O13P3 → ADP C10H12N5O10P2 + H+ + 4-Amino-2-methyl-5-phosphomethylpyrimidine in the cytosol. Hydroxymethylpyrimidine kinase (ATP) (EC 2.7.1.49), no gene assigned.
- 4-Amino-2-methyl-5-phosphomethylpyrimidine + ATP C10H12N5O13P3 → ADP C10H12N5O10P2 + 2-Methyl-4-amino-5-hydroxymethylpyrimidine diphosphate in the cytosol. Phosphomethylpyrimidine kinase (EC 2.7.4.7), no gene assigned.
- 2-Methyl-4-amino-5-hydroxymethylpyrimidine diphosphate + H2O → H+ + 4-Amino-2-methyl-5-phosphomethylpyrimidine + Phosphate in the cytosol. 2-Methyl-4-amino-5-hydroxymethylpyrimidine diphosphatase, no gene assigned.
- Chorismate ⇌ Isochorismate in the cytosol. Isochorismate synthase (EC 5.4.4.2), no gene assigned.
- H2O + Isochorismate → Pyruvate + 2,3-Dihydro-2,3-dihydroxybenzoate in the cytosol. Isochorismatase (EC 3.3.2.1), no gene assigned.
- Glyceraldehyde 3-phosphate + H+ + Pyruvate → CO2 + 1-deoxy-D-xylulose 5-phosphate in the cytosol. 1-deoxy-D-xylulose 5-phosphate synthase (EC 2.2.1.7), no gene assigned.
- ATP C10H12N5O13P3 + Lipoate → Diphosphate + Lipoyl-AMP in the cytosol. Lipoate-ATP adenylate transferase (EC 2.7.7.63, 6.3.1.20), no gene assigned.
- Lipoyl-AMP → AMP C10H12N5O7P + Lipoate (protein bound) in the cytosol. Lipoyl-adenylate protein ligase, no gene assigned.
- H+ + Octanoyl-ACP (n-C8:0ACP) → Octanoate (protein bound) + ACP in the cytosol. Lipoyl(octanoyl) transferase, no gene assigned.
- 2-phospho-4-(cytidine 5'-diphospho)-2-C-methyl-D-erythritol → CMP C9H12N3O8P + 2-C-methyl-D-erythritol 2,4-cyclodiphosphate in the cytosol. 2-C-methyl-D-erythritol 2,4-cyclodiphosphate synthase (EC 4.6.1.12), no gene assigned.
- 2-C-methyl-D-erythritol 2,4-cyclodiphosphate + 2 Flavodoxin reduced + H+ → 2 Flavodoxin semi oxidized + H2O + 1-hydroxy-2-methyl-2-(E)-butenyl 4-diphosphate in the cytosol. 2C-methyl-D-erythritol 2,4 cyclodiphosphate dehydratase, no gene assigned.
- H+ + 1-hydroxy-2-methyl-2-(E)-butenyl 4-diphosphate + Nicotinamide adenine dinucleotide - reduced → H2O + Isopentenyl diphosphate + Nicotinamide adenine dinucleotide in the cytosol. 1-hydroxy-2-methyl-2-(E)-butenyl 4-diphosphate reductase (ipdp) (EC 1.17.1.2), no gene assigned.
- Dimethylallyl diphosphate + Isopentenyl diphosphate → Diphosphate + Geranyl diphosphate in the cytosol. Dimethylallyltranstransferase (EC 2.5.1.1), no gene assigned.
- Geranyl diphosphate + Isopentenyl diphosphate → Farnesyl diphosphate + Diphosphate in the cytosol. Geranyltranstransferase (EC 2.5.1.10), no gene assigned.
- Farnesyl diphosphate + 5 Isopentenyl diphosphate → All-trans-Octaprenyl diphosphate + 5 Diphosphate in the cytosol. Octaprenyl pyrophosphate synthase (EC 2.5.1.90), no gene assigned.
- 1,4-Dihydroxy-2-naphthoate + H+ + All-trans-Octaprenyl diphosphate → CO2 + 2-Demethylmenaquinol 8 + Diphosphate in the cytosol. 1,4-dihydroxy-2-naphthoate octaprenyltransferase (EC 2.5.1.74), no gene assigned.
- 2-Demethylmenaquinol 8 + S-Adenosyl-L-methionine → H+ + Menaquinol 8 + S-Adenosyl-L-homocysteine in the cytosol. S-adenosylmethione:2-demthylmenaquinole methyltransferase (menaquinone 8) (EC 2.1.1.163), no gene assigned.
- 2-C-methyl-D-erythritol 4-phosphate + CTP C9H12N3O14P3 + H+ → 4-(cytidine 5'-diphospho)-2-C-methyl-D-erythritol + Diphosphate in the cytosol. 2-C-methyl-D-erythritol 4-phosphate cytidylyltransferase (EC 2.7.7.60), no gene assigned.
- ATP C10H12N5O13P3 + Nicotinamide adenine dinucleotide → ADP C10H12N5O10P2 + Nicotinamide adenine dinucleotide phosphate + H+ in the cytosol. NAD kinase (EC 2.7.1.23), no gene assigned.
- H2O + Nicotinamide adenine dinucleotide → H+ + Nicotinamide + ADPribose C15H21N5O14P2 in the cytosol. NAD nucleosidase (EC 3.2.2.5, 3.2.2.6, 3.5.1.-), no gene assigned.
- H2O + Nicotinamide adenine dinucleotide phosphate → Phosphate + Nicotinamide adenine dinucleotide in the cytosol. NADP phosphatase (EC 3.1.3.-, 3.1.3.1, 3.1.3.2), no gene assigned.
- ATP C10H12N5O13P3 + Deamino-NAD+ + Ammonium → H+ + Diphosphate + Nicotinamide adenine dinucleotide + AMP C10H12N5O7P in the cytosol. NAD synthase (nh3) (EC 6.3.1.5, 6.3.5.1), no gene assigned.
- ATP C10H12N5O13P3 + H2O + Nicotinate + 5-Phospho-alpha-D-ribose 1-diphosphate → ADP C10H12N5O10P2 + Diphosphate + Phosphate + Nicotinate D-ribonucleotide in the cytosol. Nicotinic acid mononucleotide pyrophosphorylase (EC 6.3.4.21), no gene assigned.
- ATP C10H12N5O13P3 + H+ + NMN C11H14N2O8P → Diphosphate + Nicotinamide adenine dinucleotide in the cytosol. Nicotinamide-nucleotide adenylyltransferase (EC 2.7.7.1, 2.7.7.18), no gene assigned.
- H2O + NMN C11H14N2O8P → Ammonium + Nicotinate D-ribonucleotide in the cytosol. Nicotinamide-nucleotide amidase (EC 3.5.1.42), no gene assigned.
- 2 H+ + 5-Phospho-alpha-D-ribose 1-diphosphate + Quinolinate → CO2 + Diphosphate + Nicotinate D-ribonucleotide in the cytosol. Nicotinate-nucleotide diphosphorylase (carboxylating) (EC 2.4.2.19), no gene assigned.
- ATP C10H12N5O13P3 + H+ + Octanoate (n-C8:0) → Octanoate (protein bound) + Diphosphate + AMP C10H12N5O7P in the cytosol. Octanoate non-lipoylated apo domain ligase, no gene assigned.
- H+ + Nicotinamide adenine dinucleotide phosphate - reduced + 3-Oxo-glutaryl-[acyl-carrier protein] methyl ester → Nicotinamide adenine dinucleotide phosphate + 3-Hydroxyglutaryl-[acyl-carrier protein] methyl ester in the cytosol. 3-Oxo-glutaryl-[ACP] methyl ester reductase, no gene assigned.
- 2-Octaprenyl-6-methoxyphenol + 0.5 O2 → 2-Octaprenyl-6-methoxy-1,4-benzoquinol in the cytosol. 2-octaprenyl-6-methoxyphenol hydroxylase, no gene assigned.
- 2-Octaprenyl-6-methoxy-1,4-benzoquinol + S-Adenosyl-L-methionine → H+ + 2-Octaprenyl-3-methyl-6-methoxy- 1,4-benzoquinol + S-Adenosyl-L-homocysteine in the cytosol. 2-Octaprenyl-6-methoxy-benzoquinol methylase (EC 2.1.1.201), no gene assigned.
- 2-Octaprenyl-3-methyl-6-methoxy- 1,4-benzoquinol + 0.5 O2 → 2-Octaprenyl-3-methyl-5-hydroxy-6-methoxy-1,4-benzoquinol in the cytosol. 2-Octaprenyl-3-methyl-6-methoxy-1,4-benzoquinol hydroxylase, no gene assigned.
- 2-Octaprenylphenol + 0.5 O2 → 2-Octaprenyl-6-hydroxyphenol in the cytosol. 2-Octaprenylphenol hydroxylase, no gene assigned.
- 2-Octaprenylphenol + 2 ATP C10H12N5O13P3 + 3 H2O + Nicotinamide adenine dinucleotide → 2 ADP C10H12N5O10P2 + 3 H+ + 2 Phosphate + 2-Octaprenyl-6-hydroxyphenol + Nicotinamide adenine dinucleotide - reduced in the cytosol. 2-Octaprenylphenol hydroxylase (anaerobic), no gene assigned.
- H+ + Nicotinamide adenine dinucleotide phosphate - reduced + 3-Oxo-pimeloyl-[acyl-carrier protein] methyl ester → Nicotinamide adenine dinucleotide phosphate + 3-Hydroxypimeloyl-[acyl-carrier protein] methyl ester in the cytosol. 3-Oxo-pimeloyl-[ACP] methyl ester reductase, no gene assigned.
- Nicotinamide adenine dinucleotide + Pyridoxine 5'-phosphate → H+ + Pyridoxal 5'-phosphate + Nicotinamide adenine dinucleotide - reduced in the cytosol. Pyridoxine 5'-phosphate oxidase (anaerboic, no gene assigned.
- ala-D + Pyridoxal 5'-phosphate → Pyruvate + Pyridoxamine 5'-phosphate in the cytosol. D-alanine transaminase, no gene assigned.
- H2O + Pyridoxamine 5'-phosphate → Pyridoxamine + Phosphate in the cytosol. Hypothetical enyme (EC 3.1.3.74), no gene assigned.
- ATP C10H12N5O13P3 + Pyridoxamine → Pyridoxamine 5'-phosphate + ADP C10H12N5O10P2 + H+ in the cytosol. Pyridoxamine kinase (EC 2.7.1.35), no gene assigned.
- H2O + Pyridoxal 5'-phosphate → Pyridoxal + Phosphate in the cytosol. Pyridoxal 5-phosphate phosphatase (EC 3.1.3.74), no gene assigned.
- H2O + Pyridoxine 5'-phosphate → Pyridoxine + Phosphate in the cytosol. Pyridoxine 5-phosphate phosphatase (EC 3.1.3.74), no gene assigned.
- 5-Amino-6-(5'-phosphoribitylamino)uracil + H2O → 4-(1-D-Ribitylamino)-5-aminouracil + Phosphate in the cytosol. Pyrimidine phosphatase (EC 3.1.3.-, 3.1.3.104), no gene assigned.
- 4-(1-D-Ribitylamino)-5-aminouracil + 3,4-dihydroxy-2-butanone 4-phosphate → 6,7-Dimethyl-8-(1-D-ribityl)lumazine + 2 H2O + Phosphate in the cytosol. Riboflavin synthase (EC 2.5.1.78, 2.5.1.9), no gene assigned.
- ATP C10H12N5O13P3 + (R)-Pantothenate → ADP C10H12N5O10P2 + H+ + D-4'-Phosphopantothenate in the cytosol. Pantothenate kinase (EC 2.7.1.33), no gene assigned.
- N-((R)-4-Phosphopantothenoyl)-L-cysteine + H+ → CO2 + Pantetheine 4'-phosphate in the cytosol. Phosphopantothenoylcysteine decarboxylase (EC 4.1.1.36), no gene assigned.
- 3 Fumarate + Protoporphyrinogen IX → 3 Succinate + Protoporphyrin in the cytosol. Protoporphyrinogen oxidase (anaerobic) (EC 1.3.3.4), no gene assigned.
- ATP C10H12N5O13P3 + H+ + ser-L ⇌ L-seryl-AMP + Diphosphate in the cytosol. (L-seryl)adenylate synthase, no gene assigned.
- 3 (2,3-Dihydroxybenzoyl)adenylate + 3 L-seryl-AMP → 9 H+ + Enterochelin + 6 AMP C10H12N5O7P in the cytosol. Enterochelin synthase, no gene assigned.
- 2-Succinyl-6-hydroxy-2,4-cyclohexadiene-1-carboxylate → O-Succinylbenzoate + H2O in the cytosol. O-succinylbenzoate-CoA synthase (EC 4.2.1.113), no gene assigned.
- ATP C10H12N5O13P3 + Coenzyme A + O-Succinylbenzoate → O-Succinylbenzoyl-CoA + Diphosphate + AMP C10H12N5O7P in the cytosol. O-succinylbenzoate-CoA ligase (EC 6.2.1.26), no gene assigned.
- H+ + O-Succinylbenzoyl-CoA → H2O + 1,4-dihydroxy-2-napthoyl-CoA in the cytosol. 1,4-dihydroxy-2-napthoyl-CoA synthase, no gene assigned.
- ATP C10H12N5O13P3 + Dephospho-CoA → 2'-(5''-triphosphoribosyl)-3'-dephospho-CoA + Adenine in the cytosol. Triphosphoribosyl-dephospho-CoA synthase (EC 2.4.2.52), no gene assigned.
- S-Adenosyl-L-methionine + Nicotinamide adenine dinucleotide phosphate - reduced + tyr-L → Nicotinamide adenine dinucleotide phosphate + H+ + P-Cresol + dad-5 + Dehydroglycine + met-L in the cytosol. Tyrosine lyase (EC 4.1.99.19), no gene assigned.
- Hydroxymethylbilane → Uroporphyrinogen III + H2O in the cytosol. Uroporphyrinogen-III synthase (EC 4.2.1.75), no gene assigned.
- 4 H+ + Uroporphyrinogen III → Coproporphyrinogen III + 4 CO2 in the cytosol. Uroporphyrinogen decarboxylase (uroporphyrinogen III) (EC 4.1.1.37), no gene assigned.
- H2O + Thiamine diphosphate → H+ + Thiamin monophosphate + Phosphate in the cytosol. Thiamin pyrophosphatase (EC 3.6.1, 3.6.1.-, 3.6.1.15), no gene assigned.
- ATP C10H12N5O13P3 + Thiamin monophosphate → ADP C10H12N5O10P2 + Thiamine diphosphate in the cytosol. Thiamine-phosphate kinase (EC 2.7.4.16), no gene assigned.
- ADP C10H12N5O10P2 + H+ + Thiamine diphosphate → Adenosine thiamine triphosphate + Phosphate in the cytosol. ThDP adenylyl transferase (EC 2.7.7), no gene assigned.